EMBL GEMs Lactobacillus paracasei ATCC 334: Anaplerotic Reactions
Organism: Lactobacillus paracasei ATCC 334
4 reactions and 5 genes.
The model file names no subsystems; reactions are grouped by the subsystem or pathway that their identifiers have in BiGG, VMH, KEGG or MetaCyc, so a group may be only a fragment of its pathway.

1. Malic enzyme (NAD) (ME1), EC 1.1.1.39
   L-Malate + NAD+ -> CO2 + NADH + Pyruvate  (cytosol)
   Genes: YP_806019.1 or YP_808018.1

2. Malic enzyme (NADP) (ME2), EC 1.1.1.40
   L-Malate + NADP+ -> CO2 + NADPH + Pyruvate  (cytosol)
   Genes: YP_808018.1

3. Inorganic diphosphatase (PPA), EC 3.6.1.1
   H2O + Diphosphate -> H+ + 2 Phosphate  (cytosol)
   Genes: YP_806634.1 or YP_807777.1 or YP_807779.1

4. Inorganic triphosphatase (PPA2), EC 3.6.1.25
   H2O + Inorganic triphosphate -> H+ + Phosphate + Diphosphate  (cytosol)
   Genes: YP_807777.1 or YP_807779.1